Nucleotide metabolism - Clinocottus analis (woolly sculpin)
KEGG pathway cana01232
Organism: Clinocottus analis (woolly sculpin) (Eukaryotes > Animals > Fishes > other Teleostei)
Genes are placed on KEGG's reference pathway by orthology. The organism may not use every step.
Class: Pathway map

Adenine ribonucleotide degradation, AMP => Urate (module M00958, complete in this genome):
(1) AMP => IMP. AMP + H2O <=> IMP + Ammonia (R00181, EC 3.5.4.6). Catalysed by AMP deaminase: ampd2a (137795901), ampd3a (137798979), ampd3b (137799769), ampd1 (137799947), ampd2b (137800335).
(2) IMP => Inosine. IMP + H2O <=> Inosine + Orthophosphate (R01126, EC 3.1.3.5). Catalysed by 5'-nucleotidase: 137787314; 5'-nucleotidase: nt5e (137801310).
(3) From the substrate of step 1: AMP => Adenosine. AMP + H2O <=> Adenosine + Orthophosphate (R00183, EC 3.1.3.5). Catalysed by 5'-nucleotidase: 137787314; 5'-nucleotidase: nt5e.
(4) Adenosine => Inosine. Adenosine + H2O <=> Inosine + Ammonia (R01560, EC 3.5.4.4). Catalysed by adenosine deaminase: ada (137800588); adenosine deaminase CECR1: ada2b (137791525), ada2a (137804588).
(5) Inosine <=> Hypoxanthine. Inosine + Orthophosphate <=> Hypoxanthine + alpha-D-Ribose 1-phosphate (R01863, EC 2.4.2.1). Catalysed by purine-nucleoside phosphorylase: pnp4b (137781450), pnp5a (137792236), pnp6 (137803623), pnp4a (137804895), pnp5b (137804983).
(6) Hypoxanthine => Xanthine. Hypoxanthine + NAD+ + H2O <=> Xanthine + NADH + H+ (R01768, EC 1.17.1.4). Catalysed by xanthine dehydrogenase/oxidase: xdh (137793916). Alternatively: Hypoxanthine + Oxygen + H2O <=> Xanthine + Hydrogen peroxide (R01769, EC 1.17.3.2). Catalysed by xanthine dehydrogenase/oxidase: xdh.
(7) Xanthine => Urate. Xanthine + NAD+ + H2O <=> Urate + NADH + H+ (R02103, EC 1.17.1.4). Catalysed by xanthine dehydrogenase/oxidase: xdh. Alternatively: Xanthine + H2O + Oxygen <=> Urate + Hydrogen peroxide (R02107, EC 1.17.3.2). Catalysed by xanthine dehydrogenase/oxidase: xdh.

Pyrimidine deoxyribonucleotide biosynthesis, UDP => dTTP (module M00938, complete in this genome):
(1) UDP <=> dUDP. dUDP + Thioredoxin disulfide + H2O <=> Thioredoxin + UDP (R02018, EC 1.17.4.1). Catalysed by ribonucleoside-diphosphate reductase subunit M2: rrm2b (137784604), rrm2 (137801338), 137801368.
(2) dUDP <=> dUTP. ATP + dUDP <=> ADP + dUTP (R02331, EC 2.7.4.6). Catalysed by nucleoside-diphosphate kinase: nme4 (137786633); adenylate/nucleoside-diphosphate kinase: ak9 (137785832).
(3) dUTP => dUMP. dUTP + H2O <=> dUMP + Diphosphate (R02100, EC 3.6.1.23). Catalysed by dUTP diphosphatase: dut (137783596).
(4) dUMP => dTMP. dUMP + 5,10-Methylenetetrahydrofolate <=> Dihydrofolate + dTMP (R02101, EC 2.1.1.45). Catalysed by thymidylate synthase: tyms (137788921).
(5) dTMP => dTDP. ATP + dTMP <=> ADP + dTDP (R02094, EC 2.7.4.9). Catalysed by dTMP kinase: dtymk (137795642).
(6) dTDP <=> dTTP. ATP + dTDP <=> ADP + dTTP (R02093, EC 2.7.4.6). Catalysed by nucleoside-diphosphate kinase: nme4; adenylate/nucleoside-diphosphate kinase: ak9.

Adenine ribonucleotide biosynthesis, IMP => ADP,ATP (module M00049, complete in this genome):
(1) IMP => N6-(1,2-Dicarboxyethyl)-AMP. GTP + IMP + L-Aspartate <=> GDP + Orthophosphate + N6-(1,2-Dicarboxyethyl)-AMP (R01135, EC 6.3.4.4). Catalysed by adenylosuccinate synthase: adss2 (137779513), adss1 (137787501), adss2l (137802655).
(2) N6-(1,2-Dicarboxyethyl)-AMP => AMP. N6-(1,2-Dicarboxyethyl)-AMP <=> Fumarate + AMP (R01083, EC 4.3.2.2). Catalysed by adenylosuccinate lyase: adsl (137787190).
(3) AMP <=> ADP. ATP + AMP <=> 2 ADP (R00127, EC 2.7.4.3). Catalysed by adenylate kinase: ak7b (137798626), 137803311; adenylate kinase: ak6 (137805401); adenylate/nucleoside-diphosphate kinase: ak9. Alternatively: Nucleoside triphosphate + AMP <=> NDP + ADP (R00333, EC 2.7.4.10). Catalysed by nucleoside-triphosphate--adenylate kinase: ak3 (137783909).
(4) ADP <=> ATP. ATP + NDP <=> ADP + Nucleoside triphosphate (R00331, EC 2.7.4.6). Catalysed by nucleoside-diphosphate kinase: nme4; adenylate/nucleoside-diphosphate kinase: ak9.

Guanine ribonucleotide biosynthesis, IMP => GDP,GTP (module M00050, complete in this genome):
(1) IMP => Xanthosine 5'-phosphate. IMP + NAD+ + H2O <=> Xanthosine 5'-phosphate + NADH + H+ (R01130, EC 1.1.1.205). Catalysed by IMP dehydrogenase: impdh1b (137791449), impdh2 (137800652), impdh1a (137804259).
(2) Xanthosine 5'-phosphate => GMP. ATP + Xanthosine 5'-phosphate + Ammonia <=> AMP + Diphosphate + GMP (R01230, EC 6.3.5.2). Catalysed by GMP synthase (glutamine-hydrolysing): gmps (137790944). Alternatively: ATP + Xanthosine 5'-phosphate + L-Glutamine + H2O <=> AMP + Diphosphate + GMP + L-Glutamate (R01231, EC 6.3.5.2). Catalysed by GMP synthase (glutamine-hydrolysing): gmps.
(3) GMP <=> GDP. ATP + GMP <=> ADP + GDP (R00332, EC 2.7.4.8). Catalysed by guanylate kinase: guk1b (137794426), guk1a (137804368).
(4) GDP <=> GTP. ATP + GDP <=> ADP + GTP (R00330, EC 2.7.4.6). Catalysed by nucleoside-diphosphate kinase: nme4; adenylate/nucleoside-diphosphate kinase: ak9.

Pyrimidine ribonucleotide biosynthesis, UMP => UDP/UTP,CDP/CTP (module M00052, complete in this genome):
(1) UMP <=> UDP. ATP + UMP <=> ADP + UDP (R00158, EC 2.7.4.14). Catalysed by UMP-CMP kinase: cmpk1 (137782190).
(2) UDP <=> UTP. ATP + UDP <=> ADP + UTP (R00156, EC 2.7.4.6). Catalysed by nucleoside-diphosphate kinase: nme4; adenylate/nucleoside-diphosphate kinase: ak9.
(3) UTP => CTP. ATP + UTP + Ammonia <=> ADP + Orthophosphate + CTP (R00571, EC 6.3.4.2). Catalysed by CTP synthase: ctps1b (137781659), ctps1a (137784629). Alternatively: ATP + UTP + L-Glutamine + H2O <=> ADP + Orthophosphate + CTP + L-Glutamate (R00573, EC 6.3.4.2). Catalysed by CTP synthase: ctps1b, ctps1a.
(4) CTP <=> CDP. ATP + CDP <=> ADP + CTP (R00570, EC 2.7.4.6). Catalysed by nucleoside-diphosphate kinase: nme4; adenylate/nucleoside-diphosphate kinase: ak9.

Guanine ribonucleotide degradation, GMP => Urate (module M00959, complete in this genome):
(1) GMP => Guanosine. GMP + H2O <=> Guanosine + Orthophosphate (R01227, EC 3.1.3.5). Catalysed by 5'-nucleotidase: 137787314; 5'-nucleotidase: nt5e.
(2) Guanosine <=> Guanine. Guanosine + Orthophosphate <=> Guanine + alpha-D-Ribose 1-phosphate (R02147, EC 2.4.2.1). Catalysed by purine-nucleoside phosphorylase: pnp4b, pnp5a, pnp6, pnp4a, pnp5b.
(3) Guanine => Xanthine. Guanine + H2O <=> Xanthine + Ammonia (R01676, EC 3.5.4.3). Catalysed by guanine deaminase: 137790069, gda (137805379).
(4) Xanthine => Urate. Reaction R02103 (xdh), as in step 7 of module M00958. Alternatively: Reaction R02107 (xdh), as in step 7 of module M00958.

Deoxyribonucleotide biosynthesis, ADP/GDP/CDP/UDP => dATP/dGTP/dCTP/dUTP (module M00053, partly present):
(1) ADP => dADP. dADP + Thioredoxin disulfide + H2O <=> Thioredoxin + ADP (R02017, EC 1.17.4.1). Catalysed by ribonucleoside-diphosphate reductase subunit M2: rrm2b, rrm2, 137801368.
(2) dADP <=> dATP. ATP + dADP <=> ADP + dATP (R01137, EC 2.7.4.6). Catalysed by nucleoside-diphosphate kinase: nme4; adenylate/nucleoside-diphosphate kinase: ak9.
(3) New starting compound: GDP => dGDP. dGDP + Thioredoxin disulfide + H2O <=> GDP + Thioredoxin (R02019, EC 1.17.4.1). Catalysed by ribonucleoside-diphosphate reductase subunit M2: rrm2b, rrm2, 137801368.
(4) dGDP <=> dGTP. ATP + dGDP <=> ADP + dGTP (R01857, EC 2.7.4.6). Catalysed by nucleoside-diphosphate kinase: nme4; adenylate/nucleoside-diphosphate kinase: ak9.
(5) New starting compound: CDP => dCDP. dCDP + Thioredoxin disulfide + H2O <=> Thioredoxin + CDP (R02024, EC 1.17.4.1). Catalysed by ribonucleoside-diphosphate reductase subunit M2: rrm2b, rrm2, 137801368.
(6) dCDP <=> dCTP. ATP + dCDP <=> ADP + dCTP (R02326, EC 2.7.4.6). Catalysed by nucleoside-diphosphate kinase: nme4; adenylate/nucleoside-diphosphate kinase: ak9.
(7) New starting compound: UDP <=> dUDP. Reaction R02018 (rrm2b, rrm2, 137801368), as in step 1 of module M00938.
(8) dUDP <=> dUTP. Reaction R02331 (nme4, ak9), as in step 2 of module M00938.

Further reactions:
ADP => AMP. ADP + H2O <=> AMP + Orthophosphate (R00122, EC 3.6.1.5). Catalysed by apyrase: entpd1 (137789953), entpd3 (137799524).
Adenine <=> AMP. AMP + Diphosphate <=> Adenine + 5-Phospho-alpha-D-ribose 1-diphosphate (R00190, EC 2.4.2.7). Catalysed by adenine phosphoribosyltransferase: aprt (137779909).
Hypoxanthine => IMP. IMP + Diphosphate <=> Hypoxanthine + 5-Phospho-alpha-D-ribose 1-diphosphate (R01132, EC 2.4.2.8). Catalysed by hypoxanthine phosphoribosyltransferase: hprt1 (137795846), hprt1l (137803895).
GDP => GMP. GDP + H2O <=> GMP + Orthophosphate (R00328, EC 3.6.1.5, 3.6.1.6). Catalysed by apyrase: entpd1, entpd3; ectonucleoside triphosphate diphosphohydrolase 5/6: 137785382, entpd5a (137787941), entpd6 (137803386); soluble calcium-activated nucleotidase 1: cant1a (137786617), cant1b (137795087); ectonucleoside triphosphate diphosphohydrolase 4: 137790068, entpd4 (137805376).
GMP => IMP. IMP + Ammonia + NADP+ <=> GMP + NADPH + H+ (R01134, EC 1.7.1.7). Catalysed by GMP reductase: gmpr (137784375), gmpr2 (137792239).
Deoxyguanosine => dGMP. ATP + Deoxyguanosine <=> ADP + dGMP (R01967, EC 2.7.1.113). Catalysed by deoxycitidine/deoxyadenosine/deoxyguanosine kinase: dck (137783512); deoxyguanosine kinase: dguok (137805290).
dGMP => Deoxyguanosine. dGMP + H2O <=> Deoxyguanosine + Orthophosphate (R01968, EC 3.1.3.5, 3.1.3.89). Catalysed by 5'-nucleotidase: 137787314; 5'-deoxynucleotidase: hddc2 (137785406); 5'-nucleotidase: nt5e.
Deoxyguanosine <=> Guanine. Deoxyguanosine + Orthophosphate <=> Guanine + 2-Deoxy-D-ribose 1-phosphate (R01969, EC 2.4.2.1). Catalysed by purine-nucleoside phosphorylase: pnp4b, pnp5a, pnp6, pnp4a, pnp5b.
Guanine => GMP. GMP + Diphosphate <=> Guanine + 5-Phospho-alpha-D-ribose 1-diphosphate (R01229, EC 2.4.2.8). Catalysed by hypoxanthine phosphoribosyltransferase: hprt1, hprt1l.
dGMP <=> dGDP. ATP + dGMP <=> ADP + dGDP (R02090, EC 2.7.4.8). Catalysed by guanylate kinase: guk1b, guk1a.
CDP => CMP. CDP + H2O <=> CMP + Orthophosphate (R00514, EC 3.6.1.5). Catalysed by apyrase: entpd1, entpd3.
UMP => Uridine. UMP + H2O <=> Uridine + Orthophosphate (R00963, EC 3.1.3.5). Catalysed by 5'-nucleotidase: 137787314; 5'-nucleotidase: nt5e.
Uridine => UMP. ATP + Uridine <=> ADP + UMP (R00964, EC 2.7.1.48). Catalysed by uridine kinase: uck2b (137779605), uck1 (137783473), 137793465, uckl1b (137800127), uckl1a (137800278).
Uridine => UMP. GTP + Uridine <=> GDP + UMP (R00968, EC 2.7.1.48). Catalysed by uridine kinase: uck2b, uck1, 137793465, uckl1b, uckl1a.
Uridine <=> Uracil. Uridine + Orthophosphate <=> Uracil + alpha-D-Ribose 1-phosphate (R01876, EC 2.4.2.3). Catalysed by uridine phosphorylase: upp1 (137781175), upp2 (137782854).
CMP => Cytidine. CMP + H2O <=> Cytidine + Orthophosphate (R00511, EC 3.1.3.5). Catalysed by 5'-nucleotidase: 137787314; 5'-nucleotidase: nt5e.
Cytidine => CMP. ATP + Cytidine <=> ADP + CMP (R00513, EC 2.7.1.48). Catalysed by uridine kinase: uck2b, uck1, 137793465, uckl1b, uckl1a.
CMP <=> CDP. ATP + CMP <=> ADP + CDP (R00512, EC 2.7.4.14). Catalysed by UMP-CMP kinase: cmpk1.
Cytidine => CMP. GTP + Cytidine <=> GDP + CMP (R00517, EC 2.7.1.48). Catalysed by uridine kinase: uck2b, uck1, 137793465, uckl1b, uckl1a.
dCTP => dCMP. dCTP + H2O <=> dCMP + Diphosphate (R01668, EC 3.6.1.12). Catalysed by dCTP diphosphatase: dctpp1 (137793122).
dCMP => dUMP. dCMP + H2O <=> dUMP + Ammonia (R01663, EC 3.5.4.12). Catalysed by dCMP deaminase: dctd (137794836).
dUMP => dUDP. ATP + dUMP <=> ADP + dUDP (R02098, EC 2.7.4.9). Catalysed by dTMP kinase: dtymk.
dUMP => Deoxyuridine. dUMP + H2O <=> Deoxyuridine + Orthophosphate (R02102, EC 3.1.3.5, 3.1.3.89). Catalysed by 5'-nucleotidase: 137787314; 5'-deoxynucleotidase: hddc2; 5'-nucleotidase: nt5e.
Deoxyuridine => dUMP. ATP + Deoxyuridine <=> ADP + dUMP (R02099, EC 2.7.1.21). Catalysed by thymidine kinase: tk2 (137779747), tk1 (137795078).
dCMP => Deoxycytidine. dCMP + H2O <=> Deoxycytidine + Orthophosphate (R01664, EC 3.1.3.5, 3.1.3.89). Catalysed by 5'-nucleotidase: 137787314; 5'-deoxynucleotidase: hddc2; 5'-nucleotidase: nt5e.
Deoxycytidine => dCMP. ATP + Deoxycytidine <=> ADP + dCMP (R01666, EC 2.7.1.74). Catalysed by deoxycitidine/deoxyadenosine/deoxyguanosine kinase: dck.
dCMP <=> dCDP. ATP + dCMP <=> ADP + dCDP (R01665, EC 2.7.4.14). Catalysed by UMP-CMP kinase: cmpk1.
dTMP => Thymidine. dTMP + H2O <=> Thymidine + Orthophosphate (R01569, EC 3.1.3.5, 3.1.3.89). Catalysed by 5'-nucleotidase: 137787314; 5'-deoxynucleotidase: hddc2; 5'-nucleotidase: nt5e.
Thymidine => dTMP. ATP + Thymidine <=> ADP + dTMP (R01567, EC 2.7.1.21). Catalysed by thymidine kinase: tk2, tk1.
Thymidine <=> Thymine. Thymidine + Orthophosphate <=> Thymine + 2-Deoxy-D-ribose 1-phosphate (R01570, EC 2.4.2.4). Catalysed by thymidine phosphorylase: tymp (137791817).
dTDP => dTMP. dTDP + H2O <=> dTMP + Orthophosphate (R02092, EC 3.6.1.5). Catalysed by apyrase: entpd1, entpd3.
dTTP => dTDP. dTTP + H2O <=> dTDP + Orthophosphate (R02095, EC 3.6.1.5). Catalysed by apyrase: entpd1, entpd3.
dTTP => dTMP. dTTP + H2O <=> dTMP + Diphosphate (R11323, EC 3.6.1.9, 3.6.1.-). Catalysed by ectonucleotide pyrophosphatase/phosphodiesterase family member 1/3: 137784556, enpp1 (137785533); putative bifunctional nucleoside triphosphate pyrophosphatase / methyltransferase: asmtl (137783163).
Adenosine <=> AMP. ATP + Adenosine <=> ADP + AMP (R00185, EC 2.7.1.20). Catalysed by adenosine kinase: 137789468.
Adenosine <=> Adenine. Adenosine + Orthophosphate <=> Adenine + alpha-D-Ribose 1-phosphate (R01561, EC 2.4.2.1). Catalysed by purine-nucleoside phosphorylase: pnp4b, pnp5a, pnp6, pnp4a, pnp5b.
Xanthine => Xanthosine 5'-phosphate. Xanthosine 5'-phosphate + Diphosphate <=> Xanthine + 5-Phospho-alpha-D-ribose 1-diphosphate (R02142, EC 2.4.2.8). Catalysed by hypoxanthine phosphoribosyltransferase: hprt1, hprt1l.
Xanthosine 5'-phosphate => Xanthosine. Xanthosine 5'-phosphate + H2O <=> Xanthosine + Orthophosphate (R02719, EC 3.1.3.5). Catalysed by 5'-nucleotidase: 137787314; 5'-nucleotidase: nt5e.
Xanthosine <=> Xanthine. Xanthosine + Orthophosphate <=> Xanthine + alpha-D-Ribose 1-phosphate (R02297, EC 2.4.2.1). Catalysed by purine-nucleoside phosphorylase: pnp4b, pnp5a, pnp6, pnp4a, pnp5b.
ATP => ADP. ATP + H2O <=> ADP + Orthophosphate (R00086, EC 3.6.1.5, 3.6.1.-). Catalysed by adenosinetriphosphatase: 137778965, entpd2b (137784323); apyrase: entpd1, entpd3.
ATP => AMP. ATP + H2O <=> AMP + Diphosphate (R00087, EC 3.6.1.9). Catalysed by ectonucleotide pyrophosphatase/phosphodiesterase family member 1/3: 137784556, enpp1.
GTP => GDP. GTP + H2O <=> GDP + Orthophosphate (R00335, EC 3.6.1.5). Catalysed by apyrase: entpd1, entpd3.
GTP => GMP. GTP + H2O <=> GMP + Diphosphate (R00426, EC 3.6.1.9). Catalysed by ectonucleotide pyrophosphatase/phosphodiesterase family member 1/3: 137784556, enpp1.
UTP => UDP. UTP + H2O <=> UDP + Orthophosphate (R00159, EC 3.6.1.5). Catalysed by apyrase: entpd1, entpd3.
UTP => UMP. UTP + H2O <=> UMP + Diphosphate (R00662, EC 3.6.1.9, 3.6.1.-). Catalysed by ectonucleotide pyrophosphatase/phosphodiesterase family member 1/3: 137784556, enpp1; putative bifunctional nucleoside triphosphate pyrophosphatase / methyltransferase: asmtl.
CTP => CMP. CTP + H2O <=> CMP + Diphosphate (R00515, EC 3.6.1.9, 3.6.1.-). Catalysed by ectonucleotide pyrophosphatase/phosphodiesterase family member 1/3: 137784556, enpp1; putative bifunctional nucleoside triphosphate pyrophosphatase / methyltransferase: asmtl.
CTP => CDP. CTP + H2O <=> CDP + Orthophosphate (R00569, EC 3.6.1.5). Catalysed by apyrase: entpd1, entpd3.
XTP => Xanthosine 5'-phosphate. XTP + H2O <=> Xanthosine 5'-phosphate + Diphosphate (R02720, EC 3.6.1.66). Catalysed by XTP/dITP diphosphohydrolase: itpa (137795509).
dIDP <=> dITP. ATP + dIDP <=> ADP + dITP (R03530, EC 2.7.4.6). Catalysed by nucleoside-diphosphate kinase: nme4; adenylate/nucleoside-diphosphate kinase: ak9.
dITP => 2'-Deoxyinosine 5'-phosphate. dITP + H2O <=> 2'-Deoxyinosine 5'-phosphate + Diphosphate (R03531, EC 3.6.1.66). Catalysed by XTP/dITP diphosphohydrolase: itpa.
2'-Deoxyinosine 5'-phosphate => Deoxyinosine. 2'-Deoxyinosine 5'-phosphate + H2O <=> Deoxyinosine + Orthophosphate (R12958, EC 3.1.3.5, 3.1.3.89). Catalysed by 5'-nucleotidase: 137787314; 5'-deoxynucleotidase: hddc2; 5'-nucleotidase: nt5e.
Deoxyinosine <=> Hypoxanthine. Deoxyinosine + Orthophosphate <=> Hypoxanthine + 2-Deoxy-D-ribose 1-phosphate (R02748, EC 2.4.2.1). Catalysed by purine-nucleoside phosphorylase: pnp4b, pnp5a, pnp6, pnp4a, pnp5b.
dIDP => 2'-Deoxyinosine 5'-phosphate. dIDP + H2O <=> 2'-Deoxyinosine 5'-phosphate + Orthophosphate (R10235, EC 3.6.1.64). Catalysed by U8 snoRNA-decapping enzyme: zgc:103759 (137800494).
ITP => IDP. ITP + H2O <=> IDP + Orthophosphate (R00719, EC 3.6.1.5). Catalysed by apyrase: entpd1, entpd3.
IDP <=> ITP. ATP + IDP <=> ADP + ITP (R00722, EC 2.7.4.6). Catalysed by nucleoside-diphosphate kinase: nme4; adenylate/nucleoside-diphosphate kinase: ak9.
IDP => IMP. IDP + H2O <=> IMP + Orthophosphate (R00961, EC 3.6.1.5, 3.6.1.6, 3.6.1.64). Catalysed by apyrase: entpd1, entpd3; ectonucleoside triphosphate diphosphohydrolase 5/6: 137785382, entpd5a, entpd6; soluble calcium-activated nucleotidase 1: cant1a, cant1b; ectonucleoside triphosphate diphosphohydrolase 4: 137790068, entpd4; U8 snoRNA-decapping enzyme: zgc:103759.
dAMP <=> dADP. ATP + dAMP <=> ADP + dADP (R01547, EC 2.7.4.3). Catalysed by adenylate kinase: ak7b, 137803311; adenylate kinase: ak6; adenylate/nucleoside-diphosphate kinase: ak9.
dAMP => Deoxyadenosine. dAMP + H2O <=> Deoxyadenosine + Orthophosphate (R02088, EC 3.1.3.5, 3.1.3.89). Catalysed by 5'-nucleotidase: 137787314; 5'-deoxynucleotidase: hddc2; 5'-nucleotidase: nt5e.
Deoxyadenosine => dAMP. ATP + Deoxyadenosine <=> ADP + dAMP (R02089, EC 2.7.1.76). Catalysed by deoxycitidine/deoxyadenosine/deoxyguanosine kinase: dck.
Deoxyadenosine => Deoxyinosine. Deoxyadenosine + H2O <=> Deoxyinosine + Ammonia (R02556, EC 3.5.4.4). Catalysed by adenosine deaminase: ada; adenosine deaminase CECR1: ada2b, ada2a.
Deoxyadenosine <=> Adenine. Deoxyadenosine + Orthophosphate <=> Adenine + 2-Deoxy-D-ribose 1-phosphate (R02557, EC 2.4.2.1). Catalysed by purine-nucleoside phosphorylase: pnp4b, pnp5a, pnp6, pnp4a, pnp5b.

Modules complete in this genome:
Adenine ribonucleotide biosynthesis, IMP => ADP,ATP (M00049)
Guanine ribonucleotide biosynthesis, IMP => GDP,GTP (M00050)
Pyrimidine ribonucleotide biosynthesis, UMP => UDP/UTP,CDP/CTP (M00052)
Pyrimidine deoxyribonucleotide biosynthesis, UDP => dTTP (M00938)
Guanine ribonucleotide degradation, GMP => Urate (M00959)
Adenine ribonucleotide degradation, AMP => Urate (M00958)
